One subsystem of AGORA2 Rhizobium leguminosarum bv phaseoli 4292, a genome-scale metabolic model of Rhizobium leguminosarum bv phaseoli 4292, version 2.01: 9 reactions and 22 genes.

1. 5 carboxy 2 oxohept 3 enedioate decarboxylation, EC 4.1.1.68
   5-Carboxy-2-oxohept-3-enedioate + proton → 2-Hydroxyhepta-2-4-dienedioate + Carbon dioxide  (cytosol)
   Genes: RLEG18_RS0118130

2. 2-hydroxyhepta-2,4-diene-1,7-dioate isomerase, EC 4.1.1.68
   2-Hydroxyhepta-2-4-dienedioate ⇌ 2-Oxohept-3-ene-1,7-dioate  (cytosol)
   Genes: RLEG18_RS0118130

3. phenylacetate-CoA ligase (hydroxyphenylacetate), EC 6.2.1.-
   4-hydroxyphenylacetate + ATP + Coenzyme A ⇌ AMP + 4-Hydroxyphenylacetyl-CoA + Diphosphate  (cytosol)

4. indolepyruvate ferredoxin oxidoreductase (hydroxyphenylpyvurate), EC 1.2.7.8
   3-(4-hydroxyphenyl)pyruvate + Coenzyme A + Oxidized ferredoxin + proton ⇌ Carbon dioxide + Reduced ferredoxin + 4-Hydroxyphenylacetyl-CoA  (cytosol)

5. prephenate dehydrogenase, EC 1.3.1.12
   Nicotinamide adenine dinucleotide + Prephenate → 3-(4-hydroxyphenyl)pyruvate + Carbon dioxide + Nicotinamide adenine dinucleotide - reduced  (cytosol)
   Genes: RLEG18_RS0115990

6. 4-Hydroxyphenylpyruvate:Oxygen Oxidoreductase, EC 1.13.11.27
   3-(4-hydroxyphenyl)pyruvate + O2 → Carbon dioxide + homogentisate  (cytosol)
   Genes: RLEG18_RS0129610 or RLEG18_RS0104305

7. Tyrosine Transaminase, EC 2.6.1.1, 2.6.1.5, 2.6.1.57, 2.6.1.9
   2-Oxoglutarate + L-tyrosine ⇌ 3-(4-hydroxyphenyl)pyruvate + L-glutamate  (cytosol)
   Genes: (RLEG18_RS0101840 or RLEG18_RS0125180 or RLEG18_RS0111530 or RLEG18_RS0132435 or RLEG18_RS0132800 or RLEG18_RS0105105 or RLEG18_RS0124135 or RLEG18_RS0133385 or RLEG18_RS0126020 or RLEG18_RS0116660 or RLEG18_RS0127895 or RLEG18_RS0110395 or RLEG18_RS0107135 or RLEG18_RS0134830) or (RLEG18_RS0135690 and (RLEG18_RS0102250 or RLEG18_RS0115995))

8. PrephenateNADP+ oxidoreductase(decarboxylating), EC 1.3.1.13
   Nicotinamide adenine dinucleotide phosphate + Prephenate → 3-(4-hydroxyphenyl)pyruvate + Carbon dioxide + Nicotinamide adenine dinucleotide phosphate - reduced  (cytosol)
   Genes: RLEG18_RS0115990

9. Tyramine:Oxygen Oxidoreductase (Deaminating) (Flavin-Containing) (Cytosol), EC 1.4.3.21, 1.4.3.4, 1.4.9.2, 1.4.99.4
   Water + O2 + Tyramine → (4-hydroxyphenyl)acetaldehyde + Hydrogen peroxide + Ammonium  (cytosol)
   Genes: RLEG18_RS0109410

Genes: RLEG18_RS0129610, RLEG18_RS0104305, RLEG18_RS0118130, RLEG18_RS0115990, RLEG18_RS0109410, RLEG18_RS0101840, RLEG18_RS0125180, RLEG18_RS0111530, RLEG18_RS0132435, RLEG18_RS0132800, RLEG18_RS0105105, RLEG18_RS0124135, RLEG18_RS0133385, RLEG18_RS0126020, RLEG18_RS0116660, RLEG18_RS0127895, RLEG18_RS0110395, RLEG18_RS0107135, RLEG18_RS0134830, RLEG18_RS0135690, RLEG18_RS0102250, RLEG18_RS0115995

Subsystem: Tyrosine metabolism